One subsystem of Model Exported from COBRA Toolbox (emilpaulitz/PCM), a genome-scale metabolic model of an organism or community that the file does not name: 5 reactions and 4 genes.

- 4 H2O, water + Guanosine triphosphate <=> 2 Orthophosphate + Formate + H+, proton + 2,5-Diamino-6-(5-phospho-D-ribosylamino)pyrimidin-4(3H)-one in the chloroplast. GTP 7,8-8,9-dihydrolase (diphosphate-forming) (EC 3.5.4.25), encoded by ATCol_0_5G61230. Rhea 23704, 23705; KEGG R00425; MetaNetX MNXR198475.
- H2O, water + 5-Amino-6-(5'-phospho-D-ribitylamino)uracil <=> Orthophosphate + 2 H+, proton + 5-Amino-6-(1-D-ribitylamino)uracil in the chloroplast. 5-amino-6-(5-phospho-D-ribitylamino)uracil phosphohydrolase (EC 3.1.3.104), encoded by ATCol_0_4G23130. Rhea 25197, 25198; KEGG R07280; MetaNetX MNXR198898.
- H2O, water + H+, proton + 2,5-Diamino-6-(5-phospho-D-ribosylamino)pyrimidin-4(3H)-one => Ammonia + 5-Amino-6-(5'-phosphoribosylamino)uracil in the chloroplast. diaminohydroxyphosphoribosylaminopyrimidine deaminase; 3.5.4.26, encoded by ATCol_0_4G32380. Rhea 21868, 21869; KEGG R03459; MetaNetX MNXR198551.
- NADPH + H+, proton + 5-Amino-6-(5'-phosphoribosylamino)uracil => NADP+ + 5-Amino-6-(5'-phospho-D-ribitylamino)uracil in the chloroplast. aminodioxyphosphoribosylaminopyrimidine reductase; 1.1.1.193, encoded by ATCol_0_4G32380. Rhea 17845, 17846; KEGG R03458; MetaNetX MNXR198874.
- 2 6,7-Dimethyl-8-(D-ribityl)lumazine => 5-Amino-6-(1-D-ribitylamino)uracil + Riboflavin in the chloroplast. riboflavin synthase; 2.5.1.9, encoded by ATCol_0_2G26510. Rhea 20772, 20773; KEGG R00066; MetaNetX MNXR198700.

Subsystem: MetaCyc:flavin biosynthesis I (bacteria and plants)